One subsystem of AGORA2 Klebsiella pneumoniae subsp rhinoscleris ATCC 13884, a genome-scale metabolic model of Klebsiella pneumoniae subsp rhinoscleris ATCC 13884, version 2.01: 14 reactions and 24 genes.
Reactions are grouped by the subsystem they have in other AGORA2 strains.

1. Erythrose 4-phosphate dehydrogenase, EC 1.2.1.72
   D-Erythrose 4-phosphate + H2O + NAD+ ⇌ 4-Phospho-D-erythronate + 2 H+ + NADH  (cytoplasm)
   Genes: 667127.3.201.peg

2. Erythronate 4-phosphate (4per) dehydrogenase, EC 1.1.1.290
   4-Phospho-D-erythronate + NAD+ ⇌ H+ + NADH + 2-Oxo-3-hydroxy-4-phosphobutanoate  (cytoplasm)
   Genes: 667127.3.1546_4.peg or 667127.3.275_3.peg or 667127.3.4390_4.peg or 667127.3.924_4.peg or 667127.3.925_4.peg

3. O-Phospho-4-hydroxy-L-threonine:2-oxoglutarate aminotransferase, EC 2.6.1.52
   L-glutamate + 2-Oxo-3-hydroxy-4-phosphobutanoate ⇌ 2-Oxoglutarate + O-Phospho-4-hydroxy-L-threonine  (cytoplasm)
   Genes: 667127.3.1266.peg

4. NAD-dependent threonine 4-phosphate dehydrogenase, EC 1.1.1.262
   NAD+ + O-Phospho-4-hydroxy-L-threonine ⇌ 2-Amino-3-oxo-4-phosphonooxybutyrate + H+ + NADH  (cytoplasm)
   Genes: 667127.3.1541_7.peg or 667127.3.1542_7.peg or 667127.3.4688_6.peg or 667127.3.96_7.peg

5. 4-hydroxythreonine-4-phosphate dehydrogenase, EC 1.1.1.262
   2-Amino-3-oxo-4-phosphonooxybutyrate + H+ → 3-Amino-2-oxopropyl phosphate + CO2  (cytoplasm)
   Genes: BN1223_RS18855 or BN1223_RS05075 or BN1223_RS16330

6. pyridoxine 5-phosphate synthase, EC 2.6.99.2
   3-Amino-2-oxopropyl phosphate + 1-deoxy-D-xylulose 5-phosphate → 2 H2O + H+ + Pyridoxine 5-phosphate + phosphate  (cytoplasm)
   Genes: 667127.3.2329.peg

7. Pyridoxine 5-Phosphate Oxidase, EC 1.4.3.5
   O2 + Pyridoxine 5-phosphate → Hydrogen peroxide + Pyridoxal 5-phosphate  (cytoplasm)
   Genes: 667127.3.1832.peg

8. Pyridoxal 5-Phosphate Phosphatase, EC 3.1.3.74
   H2O + Pyridoxal 5-phosphate → phosphate + Pyridoxal  (cytoplasm)
   Genes: 667127.3.794_16.peg

9. Pyridoxal Kinase, EC 2.7.1.35
   ATP + Pyridoxal → ADP + H+ + Pyridoxal 5-phosphate  (cytoplasm)
   Genes: 667127.3.1830_11.peg or 667127.3.3518_11.peg

10. pyridoxine 5-phosphate oxidase (anaerboic, EC 1.4.3.5
   NAD+ + Pyridoxine 5-phosphate → H+ + NADH + Pyridoxal 5-phosphate  (cytoplasm)

11. 4-(phosphonooxy)threonine:NAD oxidoreductase
   NAD+ + O-Phospho-4-hydroxy-L-threonine ⇌ 3-Amino-2-oxopropyl phosphate + CO2 + NADH  (cytoplasm)
   Genes: BN1223_RS05075 or BN1223_RS16330 or BN1223_RS18855

12. Pyridoxamine Kinase, EC 2.7.1.35
   ATP + Pyridoxamine → ADP + H+ + Pyridoxamine 5-phosphate  (cytoplasm)
   Genes: BN1223_RS21150 or BN1223_RS17510 or BN1223_RS18660 or WP_002887853.1

13. Pyridoxamine 5-Phosphate Oxidase, EC 1.4.3.5
   H2O + O2 + Pyridoxamine 5-phosphate → Hydrogen peroxide + Ammonium + Pyridoxal 5-phosphate  (cytoplasm)
   Genes: BN1223_RS17520

14. Pyridoxine Kinase, EC 2.7.1.35
   ATP + Pyridoxine → ADP + H+ + Pyridoxine 5-phosphate  (cytoplasm)
   Genes: BN1223_RS21150 or BN1223_RS17510 or WP_002887853.1 or BN1223_RS18660

Subsystem: Vitamin B6 metabolism